# Sulfur cycle - Halobacterium sp. NMX12-1
KEGG pathway hanx01320
Organism: Halobacterium sp. NMX12-1 (Prokaryotes > Archaea > Methanobacteriota > Halobacterium)
Genes are placed on KEGG's reference pathway by orthology. The organism may not use every step.
Only part of this genome's gene assignments is listed here.
Class: Pathway map

Reactions:
  3'-Phosphoadenylyl sulfate => Sulfite. Thioredoxin + 3'-Phosphoadenylyl sulfate <=> Thioredoxin disulfide + Sulfite + Adenosine 3',5'-bisphosphate (R02021, EC 1.8.4.8). Catalysed by phosphoadenosine phosphosulfate reductase: ABSL23_07625.
